One subsystem of 1091045.3 (emmamglass/PATHGENN), a genome-scale metabolic model of Cutibacterium acnes subsp. defendens ATCC 11828: 4 reactions and 4 genes.
The model file names no subsystems; reactions are grouped by the subsystem or pathway that their identifiers have in BiGG, VMH, KEGG or MetaCyc, so a group may be only a fragment of its pathway.
Gene identifiers with a prefix, such as pad:TIIST44_04230, appear to be sequence matches in KEGG and can belong to other species.

1. Ornithine Racemase, EC 5.1.1.10, 5.1.1.12, 5.1.1.9
   Ornithine ⇌ D-Ornithine  (cytosol)
   Genes: pad:TIIST44_04230

2. D-Ornithine 4,5-aminomutase, EC 5.4.3.5
   D-Ornithine ⇌ 2,4-Diaminopentanoate  (cytosol)
   Genes: pad:TIIST44_04215 or pad:TIIST44_04220

3. D-Threo-2,4-Diaminopentanoate:Nadp+ Oxidoreductase(Deaminating), EC 1.4.1.12
   H2O + NADP + 2,4-Diaminopentanoate ⇌ 2-Amino-4-oxopentanoate + NADPH + NH3 + H+  (cytosol)
   Genes: pad:TIIST44_04200

4. D-threo-2,4-diaminopentanoate:NAD+ oxidoreductase (deaminating), EC 1.4.1.12
   H2O + NAD + 2,4-Diaminopentanoate ⇌ NADH + NH3 + H+ + 2-Amino-4-oxopentanoate  (cytosol)
   Genes: pad:TIIST44_04200

Subsystem: D-Arginine and D-ornithine metabolism